One carbon pool by folate in Klebsiella aerogenes
Subsystem of Klebsiella_aerogenes_MODEL (pavan-kumar-s/community_modelling), a genome-scale metabolic model of Klebsiella aerogenes. It holds 8 reactions and 7 genes.
The model file names no subsystems; reactions are grouped by the subsystem or pathway that their identifiers have in BiGG, VMH, KEGG or MetaCyc, so a group may be only a fragment of its pathway.

1. 5-methyltetrahydrofolate:NADP+ oxidoreductase (rxn00910_c0), EC 1.5.1.20
   NADP + 5-Methyltetrahydrofolate ⇌ NADPH + H+ + 5-10-Methylenetetrahydrofolate  (cytosol)
   Genes: Klebsiella_aerogenes.CDS.4731

2. 5,10-methylenetetrahydrofolate:NADP+ oxidoreductase (rxn00907_c0), EC 1.5.1.5
   NADP + 5-10-Methylenetetrahydrofolate ⇌ NADPH + 5-10-Methenyltetrahydrofolate  (cytosol)
   Genes: Klebsiella_aerogenes.CDS.2557

3. 5,10-Methenyltetrahydrofolate 5-hydrolase(decyclizing) (rxn01211_c0), EC 3.5.4.9
   H2O + 5-10-Methenyltetrahydrofolate ⇌ H+ + 10-Formyltetrahydrofolate  (cytosol)
   Genes: Klebsiella_aerogenes.CDS.2557

4. rxn03005 (rxn03005_c0), EC 2.1.2.2
   2 H+ + Tetrahydrofolate + N-Formyl-GAR ⇌ H2O + 5-10-Methenyltetrahydrofolate + GAR  (cytosol)
   Genes: Klebsiella_aerogenes.CDS.4271

5. S-Aminomethyldihydrolipoylprotein:(6S)-tetrahydrofolate aminomethyltransferase (ammonia-forming) (rxn01652_c0), EC 2.1.2.10
   H2O + 5-10-Methenyltetrahydrofolate ⇌ H+ + 5-Formyltetrahydrofolate  (cytosol)
   Genes: Klebsiella_aerogenes.CDS.4318

6. 5-Formyltetrahydrofolate cyclo-ligase (ADP-forming) (rxn01653_c0), EC 6.3.3.2
   ATP + 5-Formyltetrahydrofolate → ADP + Phosphate + 5-10-Methenyltetrahydrofolate  (cytosol)
   Genes: Klebsiella_aerogenes.CDS.1894

7. 5,6,7,8-Tetrahydrofolate:NADP+ oxidoreductase (rxn00686_c0), EC 1.5.1.3
   NADP + Tetrahydrofolate ⇌ NADPH + H+ + Dihydrofolate  (cytosol)
   Genes: Klebsiella_aerogenes.CDS.1275 or Klebsiella_aerogenes.CDS.2967

8. Dihydrofolate:NADP+ oxidoreductase (rxn01602_c0), EC 1.5.1.3
   NADP + Dihydrofolate ⇌ NADPH + H+ + Folate  (cytosol)
   Genes: Klebsiella_aerogenes.CDS.1275 or Klebsiella_aerogenes.CDS.2967